One subsystem of Pseudomonas aeruginosa UCBPP-PA14 MUC5AC (ccomee/python-file), a genome-scale metabolic model of Pseudomonas aeruginosa UCBPP-PA14: 26 reactions.

Boundary reactions, extracellular, leaves the system: Acetate; CO2; NH3; PPi.

Boundary reactions, extracellular, enters the system: D-Glucose; Fe2+; L-Arginine; L-Asparagine; L-Cysteine; L-Glutamine; L-Histidine; L-Isoleucine; L-Leucine; L-Lysine; L-Phenylalanine; L-Proline; L-Threonine; L-Tyrosine; L-Valine; O2.

Boundary reactions, extracellular, both ways: Glycine; H2O; L-Alanine; L-Aspartate; L-Glutamate; L-Serine.

Subsystem: Exchange